One subsystem of iEco1345_Sakai (cslavenc/allofbiologyateth), a genome-scale metabolic model of an organism or community that the file does not name: 4 reactions and 7 genes.

reaction | equation | compartment | EC | gene rule | PMID
glutaminase | L-Glutamine + H2O → L-Glutamate + Ammonium | cytosol | 3.5.1.2 | (ECs2521) or (ECs0538) or (ECs2131) | -
Glutamate Decarboxylase | L-Glutamate + H+ → CO2 + 4-Aminobutanoate | cytosol | 4.1.1.15 | (ECs4397) or (ECs2098) | -
glutamate dehydrogenase (NADP) | L-Glutamate + H2O + Nicotinamide adenine dinucleotide phosphate ⇌ 2-Oxoglutarate + H+ + Ammonium + Nicotinamide adenine dinucleotide phosphate - reduced | cytosol | 1.4.1.4 | ECs4929 | -
glutaminase | H2O + L-Glutamine → L-Glutamate + Ammonium | periplasm | 3.5.1.2 | ECs3833 | -

Subsystem: Glutamate Metabolism